1496.5982.PATRIC.KEGGprot.bhi (csbl/cdifficile_diet_interactions): Citrate cycle (TCA cycle)
Organism: an organism or community that the file does not name
5 reactions and 6 genes.
The model file names no subsystems; reactions are grouped by the subsystem or pathway that their identifiers have in BiGG, VMH, KEGG or MetaCyc, so a group may be only a fragment of its pathway.
The model names genes by KEGG entries, such as gfe:Gferi_05280. These are probably homologs, not this organism's own genes.

- Succinate + Q <=> Fumarate + QH2 in the cytosol. Complex_II (EC 1.3.5.1), encoded by gfe:Gferi_05280 or crs:FQB35_04300.
- L-Malate <=> H2O + Fumarate in the cytosol. Fumarate Hydratase (EC 4.2.1.2), encoded by cdf:CD630_10030 or cdf:CD630_10040.
- Citrate <=> H2O + cis-Aconitate in the cytosol. Aconitate Hydratase (EC 4.2.1.3, 4.2.1.4), encoded by cdf:CD630_08330.
- cis-Aconitate + H2O <=> Isocitrate in the cytosol. Aconitate Hydratase, Cytoplasmic, Putative / Citrate Hydro-Lyase/Aconitase, Putative (EC 4.2.1.3), encoded by cdf:CD630_08330.
- ATP + Pyruvate + H2CO3 => ADP + Phosphate + Oxaloacetate + H+ in the cytosol. Pyruvic Carboxylase (EC 6.4.1.1), encoded by cdf:CD630_00210.

Genes: gfe:Gferi_05280, crs:FQB35_04300, cdf:CD630_08330, cdf:CD630_10030, cdf:CD630_10040, cdf:CD630_00210